One subsystem of KBase model GCF_000697965.2, a genome-scale metabolic model of Ensifer adhaerens: 22 reactions and 32 genes.
The model file names no subsystems; reactions are grouped by the subsystem or pathway that their identifiers have in BiGG, VMH, KEGG or MetaCyc, so a group may be only a fragment of its pathway.

- NAD + beta-D-Glucose ⇌ NADH + H+ + Gluconolactone in the cytosol. beta-D-Glucose:NAD+ 1-oxoreductase (EC 1.1.1.118, 1.1.1.47), encoded by FA04_RS28525.
- NADP + beta-D-Glucose ⇌ NADPH + H+ + Gluconolactone in the cytosol. beta-D-Glucose:NADP+ 1-oxoreductase (EC 1.1.1.119, 1.1.1.47), encoded by FA04_RS28525.
- H2O + Gluconolactone → H+ + GLCN in the cytosol. D-Glucono-1,5-lactone lactonohydrolase (EC 3.1.1.17), encoded by FA04_RS29155 and FA04_RS27235.
- GLCN → H2O + 2-keto-3-deoxygluconate in the cytosol. D-gluconate hydro-lyase (2-dehydro-3-deoxy-D-gluconate-forming) (EC 4.2.1.140, 4.2.1.39), encoded by dgoD and FA04_RS20745.
- ATP + 2-keto-3-deoxygluconate ⇌ ADP + H+ + 2-Keto-3-deoxy-6-phosphogluconate in the cytosol. ATP:2-dehydro-3-deoxy-D-gluconate 6-phosphotransferase (EC 2.7.1.178, 2.7.1.45), encoded by FA04_RS12390.
- 2-Keto-3-deoxy-6-phosphogluconate ⇌ Pyruvate + Glyceraldehyde3-phosphate in the cytosol. 2-dehydro-3-deoxy-D-gluconate-6-phosphate D-glyceraldehyde-3-phosphate-lyase (EC 4.1.2.-, 4.1.2.14), encoded by FA04_RS15660.
- Glyceraldehyde3-phosphate + Sedoheptulose7-phosphate ⇌ D-fructose-6-phosphate + D-Erythrose4-phosphate in the cytosol. sedoheptulose-7-phosphate:D-glyceraldehyde-3-phosphate glyceronetransferase (EC 2.2.1.2), encoded by fsa.
- deoxyribose-5-phosphate ⇌ Acetaldehyde + Glyceraldehyde3-phosphate in the cytosol. 2-deoxy-D-ribose-5-phosphate acetaldehyde-lyase (D-glyceraldehyde-3-phosphate-forming) (EC 4.1.2.4), encoded by deoC.
- Glyceraldehyde3-phosphate + Sedoheptulose7-phosphate ⇌ ribose-5-phosphate + D-Xylulose5-phosphate in the cytosol. Sedoheptulose-7-phosphate:D-glyceraldehyde-3-phosphate glycolaldehyde transferase (EC 2.2.1.1), encoded by tkt or (FA04_RS32140 and FA04_RS28990) or (FA04_RS28995 and FA04_RS32135).
- ribose-5-phosphate ⇌ D-Ribulose5-phosphate in the cytosol. D-ribose-5-phosphate aldose-ketose-isomerase (EC 5.3.1.6), encoded by rpiA or derI.
- D-Ribulose5-phosphate ⇌ D-Xylulose5-phosphate in the cytosol. D-Ribulose-5-phosphate 3-epimerase (EC 5.1.3.1), encoded by rpe.
- Phosphate + D-Xylulose5-phosphate → H2O + Glyceraldehyde3-phosphate + Acetylphosphate in the cytosol. D-Xylulose 5-phosphate D-glyceraldehyde-3-phosphate-lyase (adding phosphate; acetyl-phosphate-forming) (EC 4.1.2.22, 4.1.2.9), encoded by FA04_RS07385 and FA04_RS28250 and FA04_RS07380.
- ATP + D-Ribose ⇌ ADP + H+ + ribose-5-phosphate in the cytosol. ATP:D-ribose 5-phosphotransferase (EC 2.7.1.15), encoded by rbsK and FA04_RS23490 and FA04_RS00280 and FA04_RS23285.
- ATP + ribose-5-phosphate ⇌ AMP + H+ + PRPP in the cytosol. ATP:D-ribose-5-phosphate diphosphotransferase (EC 2.7.6.1), encoded by FA04_RS12020 and FA04_RS03145.
- Ribose 1-phosphate ⇌ ribose-5-phosphate in the cytosol. D-Ribose 1,5-phosphomutase (EC 5.4.2.2, 5.4.2.7), encoded by FA04_RS18200.
- ATP + GLCN ⇌ ADP + H+ + 6-Phospho-D-gluconate in the cytosol. ATP:D-Gluconate 6-phosphotransferase (EC 2.7.1.12), encoded by FA04_RS20250.
- 6-Phospho-D-gluconate → H2O + 2-Keto-3-deoxy-6-phosphogluconate in the cytosol. 6-Phospho-D-gluconate hydro-lyase(2-dehydro-3-deoxy-6-phospho-D-gluconate-forming) (EC 4.2.1.12), encoded by edd.
- NADP + 6-Phospho-D-gluconate → NADPH + CO2 + D-Ribulose5-phosphate in the cytosol. 6-Phospho-D-gluconate:NADP+ 2-oxidoreductase (decarboxylating) (EC 1.1.1.351, 1.1.1.44), encoded by gndA.
- deoxyribose-1-phosphate ⇌ deoxyribose-5-phosphate in the cytosol. 2-Deoxy-D-ribose 1-phosphate 1,5-phosphomutase (EC 5.4.2.7), encoded by FA04_RS18200.
- ADP + H+ + deoxyribose-5-phosphate ⇌ ATP + Thyminose in the cytosol. Deoxyribokinase (EC 2.7.1.15), encoded by rbsK and FA04_RS23490 and FA04_RS00280 and FA04_RS23285.
- NADP + beta-D-Glucose 6-phosphate ⇌ NADPH + H+ + 6-phospho-D-glucono-1-5-lactone in the cytosol. beta-D-Glucose-6-phosphate:NADP+ 1-oxoreductase (EC 1.1.1.49), encoded by zwf.
- H2O + 6-phospho-D-glucono-1-5-lactone → H+ + 6-Phospho-D-gluconate in the cytosol. 6-Phospho-D-glucono-1,5-lactone lactonohydrolase (EC 3.1.1.31), encoded by pgl.

Genes: dgoD, FA04_RS20745, FA04_RS28525, FA04_RS15660, rpiA, derI, rbsK, FA04_RS23490, FA04_RS00280, FA04_RS23285, edd, FA04_RS12390, rpe, pgl, fsa, FA04_RS18200, deoC, FA04_RS12020, FA04_RS03145, gndA, FA04_RS07385, FA04_RS28250, FA04_RS07380, tkt, FA04_RS32140, FA04_RS28990, FA04_RS28995, FA04_RS32135, FA04_RS20250, zwf, FA04_RS29155, FA04_RS27235

Subsystem: Pentose phosphate pathway